A KEGG organism pathway
Organism: Listeria monocytogenes 6179 (serotype 1/2a) (Prokaryotes > Bacteria > Bacilli > Listeria)
Projected from a reference pathway through KEGG orthologs, so not all of it need apply to this organism.

[Genes]
mfd (LM6179_00504): transcription-repair coupling factor [K03723; EC 5.6.2.4]
uvrA (LM6179_01716): excinuclease ABC subunit UvrA [K03701]
uvrB (LM6179_01715): excinuclease ABC subunit UvrB [K03702]
uvrC (LM6179_01542): excinuclease ABC subunit UvrC [K03703]
pcrA (LM6179_02519): DNA helicase PcrA [K03657; EC 5.6.2.4]
polA (LM6179_02316): DNA polymerase I [K02335; EC 2.7.7.7]
ligA (LM6179_02518): NAD-dependent DNA ligase LigA [K01972; EC 6.5.1.2]
LM6179_00447: ATP-dependent DNA helicase [K10844; EC 5.6.2.3]

This pathway is Nucleotide excision repair - Listeria monocytogenes 6179 (serotype 1/2a).
KEGG pathway lmoq03420
Class: Genetic Information Processing > Replication and repair
